Arginine and proline metabolism in Parvimonas micra ATCC 33270
Subsystem of Parvimonas micra ATCC 33270 (cgj-tang/MAMBO_MCMC_run), a genome-scale metabolic model of Parvimonas micra ATCC 33270. It holds 9 reactions and 8 genes.
The model file names no subsystems; reactions are grouped by the subsystem or pathway that their identifiers have in BiGG, VMH, KEGG or MetaCyc, so a group may be only a fragment of its pathway.

- 4-Aminobutanal + H2O + NAD+ → 4-Aminobutanoate + 2 H+ + NADH in the cytosol. Aminobutyraldehyde dehydrogenase (EC 1.2.1.19), encoded by 0000000.0.peg.316 or 0000000.0.peg.381 or 0000000.0.peg.975.
- L-argininium(1+) + H2O → L-citrulline + Ammonium in the cytosol. Arginine deiminase (EC 3.5.3.6), encoded by 0000000.0.peg.401.
- Carbamoyl phosphate + Ornithine ⇌ L-citrulline + H+ + phosphate in the cytosol. ornithine carbamoyltransferase (EC 2.1.3.3), encoded by 0000000.0.peg.57.
- ATP + CO2 + Ammonium → ADP + Carbamoyl phosphate + 2 H+ in the cytosol. Carbamate kinase, encoded by 0000000.0.peg.56.
- 2 ATP + L-glutamine + H2O + Bicarbonate → 2 ADP + Carbamoyl phosphate + L-glutamate(1-) + 2 H+ + phosphate in the cytosol. carbamoyl-phosphate synthase (glutamine-hydrolysing) (EC 6.3.5.5), no gene assigned.
- L-Glutamate 5-semialdehyde → 1-Pyrroline-5-carboxylate + H2O + H+ in the cytosol. L-glutamate 5-semialdehyde dehydratase (spontaneous) (EC 2.4.1.38), no gene assigned.
- 5-Methylthioadenosine + H2O → 5-Methylthio-D-ribose + Adenine in the cytosol. methylthioadenosine nucleosidase (EC 3.2.2.16), encoded by 0000000.0.peg.440.
- Acetyl-CoA + Spermidine → N(1)-acetylspermidinium(2+) + CoA + H+ in the cytosol. Spermidine acetyltransferase (EC 2.3.1.57), encoded by 0000000.0.peg.110.
- Acetyl-CoA + Spermidine → CoA + H+ + N(8)-acetylspermidinium(2+) in the cytosol. Spermidine acetyltransferase (N8) (EC 2.3.1.57), encoded by 0000000.0.peg.110.